glutathione-mediated detoxification I in an organism or community that the file does not name
Subsystem of metaCyc (sthiele/pyasp), a genome-scale metabolic model of an organism or community that the file does not name. It holds 3 reactions.
The model file names no subsystems; reactions are grouped by the subsystem or pathway that their identifiers have in BiGG, VMH, KEGG or MetaCyc, so a group may be only a fragment of its pathway.

1. GSHTRAN-RXN
   glutathione: C10H16N3O6S + RX: ⇌ a glutathione-toxin conjugate: C10H16N3O6RS + HX:  (CCO-CYTOSOL)

2. RXN-6641
   a glutathione-toxin conjugate: C10H16N3O6RS ⇌ L-glutamate: C5H8NO4 + [Cys-Gly]-S-conjugate: C5H9N2O3RS  (CCO-CYTOSOL)

3. RXN-6642
   [Cys-Gly]-S-conjugate: C5H9N2O3RS + H2O: H2O ⇌ an L-cysteine-S-conjugate: C3H6NO2RS + glycine: C2H5NO2  (CCO-CYTOSOL)